Organism: Veillonella dispar ATCC 17748
Category: Metabolite Pathway / Metabolic
Propagated by homology from SMP0653536

## Description
The metabolism of 1-Acyl-sn-glycero-3-phosphoethanolamine compounds represents a tightly coordinated sequence of biosynthetic and degradative processes that connect lipid metabolism with central carbon pathways such as glycolysis. The pathway typically begins with the formation of glycerol 3-phosphate, generated through the NADPH-dependent reduction of dihydroxyacetone phosphate (DHAP) by glycerol-3-phosphate dehydrogenase, linking the lipid pathway to glycolytic intermediates. This glycerol 3-phosphate then serves as a foundational scaffold for phospholipid biosynthesis. In the first acylation step, glycerol-3-phosphate acyltransferase transfers an acyl group from a corresponding acyl-CoA (such as lauroyl-, myristoyl-, or palmitoyl-CoA) to the sn-1 position, producing a lysophosphatidic acid (LysoPA) species. A second acyl chain, typically unsaturated, is added at the sn-2 position by 1-acylglycerol-3-phosphate O-acyltransferase, forming a fully acylated phosphatidic acid (PA). This PA is then activated by CDP-diglyceride synthetase using cytidine triphosphate (CTP) to yield CDP-diacylglycerol (CDP-DG), a key intermediate in the biosynthesis of phospholipids. Through the action of phosphatidylserine synthase, L-serine is incorporated to form phosphatidylserine (PS), which is subsequently decarboxylated by phosphatidylserine decarboxylase to produce phosphatidylethanolamine (PE). This PE can then undergo N-acylation of its ethanolamine headgroup, catalyzed by phospholipase A1, which transfers an additional acyl group (often saturated) from an acyl-CoA to form 1-Acyl-sn-glycero-3-phosphoethanolamine (N-acyl-PE). At this point, the N-acyl-PE molecule may function as a membrane-associated signaling or structural lipid. However, it can also be routed back into central metabolism. Glycerophosphoryl diester phosphodiesterase hydrolyzes the compound to yield 1-acyl-sn-glycerol 3-phosphate, ethanolamine, and a proton. The liberated ethanolamine is further catabolized by ethanolamine ammonia-lyase, which converts it into acetaldehyde and ammonia. Acetaldehyde is then oxidized by acetaldehyde dehydrogenase in the presence of NAD⁺ and Coenzyme A to form acetyl-CoA, a core metabolic intermediate that feeds directly into the TCA cycle or glycolysis via the acetyl-CoA.

Pathway: 2-Acyl-sn-glycero-3-phosphoglycerol (N-C16:0) metabolism (SMP0701636)